Cysteine and methionine metabolism in an organism or community that the file does not name
Subsystem of Model Exported from COBRA Toolbox (emilpaulitz/PCM), a genome-scale metabolic model of an organism or community that the file does not name. It holds 24 reactions and 16 genes.

reaction | equation | compartment | EC | gene rule | PMID
R00480: ATP:L-aspartate 4-phosphotransferase | Adenosine 5-triphosphate + Aspartate → Adenosine 5-diphosphate + Aspartyl-4-phosphate | chloroplast | 2.7.2.4 | ATSus_1_1G37910 or ATSus_1_3G11080 or ATSus_1_4G26870 or ATSus_1_5G21060 | -
R02291: L-Aspartate-4-semialdehyde:NADP+ oxidoreductase (phosphorylating) | NADP+ + Orthophosphate + Aspartate 4-semialdehyde ⇌ NADPH + H+, proton + Aspartyl-4-phosphate | chloroplast | 1.2.1.11 | - | -
R00895: L-Cysteine:2-oxoglutarate aminotransferase | alpha-Ketoglutarate, 2-Oxoglutarate + H+, proton + Cysteine ⇌ Glutamate + Mercaptopyruvate | chloroplast | 2.6.1.1 | ATSus_1_2G21910 or ATSus_1_4G39200 | -
R04173: 3-Phosphoserine:2-oxoglutarate aminotransferase | alpha-Ketoglutarate, 2-Oxoglutarate + O-Phosphoserine ⇌ Glutamate + 3-Phosphohydroxypyruvate | chloroplast | 2.6.1.52 | ATSus_1_2G17590 or ATSus_1_4G42930 | -
R01513: 3-Phospho-D-glycerate:NAD+ 2-oxidoreductase | NAD+ + 3-Phosphoglycerate ⇌ NADH + H+, proton + 3-Phosphohydroxypyruvate | chloroplast | 1.1.1.95 | ATSus_1_1G26470 or ATSus_1_3G28650 or ATSus_1_4G41530 | -
R01773: L-Homoserine:NAD+ oxidoreductase | NAD+ + Homoserine ⇌ NADH + H+, proton + Aspartate 4-semialdehyde | chloroplast | 1.1.1.3 | ATSus_1_1G37910 or ATSus_1_4G26870 | -
R01775: L-homoserine:NADP+ oxidoreductase | NADP+ + Homoserine ⇌ NADPH + H+, proton + Aspartate 4-semialdehyde | chloroplast | 1.1.1.3 | ATSus_1_1G37910 or ATSus_1_4G26870 | -
R07274: O-phospho-L-serine:hydrogen-sulfide 2-amino-2-carboxyethyltransferase | H+, proton + Hydrosulfide + O-Phosphoserine → Orthophosphate + Cysteine | chloroplast | 2.5.1.47 | ATSus_1_2G42680 | -
CTHS_h: CTH synthase | Cysteine + O-Phosphohomoserine → Orthophosphate + Cystathionine | chloroplast | 2.5.1.48 | ATSus_1_3G10130 | -
R03260: O-succinyl-L-homoserine succinate-lyase (adding cysteine) | Cysteine + O-Succinyl-L-homoserine ⇌ Cystathionine + Succinate | chloroplast | 2.5.1.48 | - | -
R01290: L-serine hydro-lyase (adding homocysteine; L-cystathionine-forming) | Serine + Homocysteine ⇌ H2O, water + Cystathionine | chloroplast | 4.2.1.22 | - | -
R01874: D-cysteine sulfide-lyase (deaminating; pyruvate-forming) | H2O, water + D-Cysteine → Ammonia + Pyruvate + H+, proton + Hydrosulfide | chloroplast | 4.4.1.15 | - | -
R01288: O4-succinyl-L-homoserine:hydrogen sulfide S-(3-amino-3-carboxypropyl)transferase; | H+, proton + Hydrosulfide + O-Succinyl-L-homoserine → Homocysteine + Succinate | chloroplast | 2.5.1.48 | - | -
R04405: 5-Methyltetrahydropteroyltri-L-glutamate:L-homocysteine S-methyltransferase | Homocysteine + 5-Methyltetrahydropteroyltri-L-glutamate → L-Methionine + Tetrahydropteroyltri-L-glutamate | chloroplast | 2.1.1.14 | ATSus_1_5G28400 | -
R00177: ATP:L-methionine S-adenosyltransferase | H2O, water + Adenosine 5-triphosphate + L-Methionine → Orthophosphate + Diphosphate, Pyrophosphate + S-Adenosylmethionine | chloroplast | 2.5.1.6 | - | -
R01777: succinyl-CoA:L-homoserine O-succinyltransferase | H+, proton + Homoserine + Succinyl-CoA ⇌ CoA + O-Succinyl-L-homoserine | chloroplast | 2.3.1.46 | - | -
R00999: O-succinyl-L-homoserine succinate-lyase (deaminating; 2-oxobutanoate-forming) | H2O, water + O-Succinyl-L-homoserine → Ammonia + 2-Oxobutanoate + Succinate | chloroplast | 2.5.1.48 | - | -
R00897: O3-acetyl-L-serine:hydrogen-sulfide 2-amino-2-carboxyethyltransferase; | Hydrosulfide + O-Acetyl-L-serine → Acetate + Cysteine | chloroplast | 2.5.1.47 | ATSus_1_2G42680 | -
R00903: cysteine racemase | Cysteine → D-Cysteine | chloroplast | 5.1.1.10 | - | -
R00192: S-adenosyl-L-homocysteine hydrolase | H2O, water + Adenosylhomocysteine → Homocysteine + Adenosine | chloroplast | 3.13.2.1 | - | -
R03105: 3-mercaptopyruvate:sulfide sulfurtransferase | Mercaptopyruvate + Thioredoxin → Pyruvate + 2 H+, proton + Hydrosulfide + Thioredoxin disulfide | chloroplast | 2.8.1.2 | - | -
HSerK_h: H-Ser kinase | Adenosine 5-triphosphate + Homoserine → Adenosine 5-diphosphate + H+, proton + O-Phosphohomoserine | chloroplast | 2.7.1.39 | ATSus_1_2G17270 | -
R03132: O-acetyl-L-serine:thiosulfate 2-amino-2-carboxyethyltransferase | O-Acetyl-L-serine + Thiosulfate → Acetate + H+, proton + S-Sulfo-L-cysteine | chloroplast | 2.5.1.144 | At3g03630 | -
R00590: L-serine hydro-lyase | Serine → H2O, water + Dehydroalanine | chloroplast | 4.3.1.17 | - | -

Genes: ATSus_1_1G37910, ATSus_1_3G11080, ATSus_1_4G26870, ATSus_1_5G21060, ATSus_1_2G21910, ATSus_1_4G39200, ATSus_1_2G42680, ATSus_1_1G26470, ATSus_1_3G28650, ATSus_1_4G41530, ATSus_1_2G17590, ATSus_1_4G42930, ATSus_1_5G28400, ATSus_1_3G10130, ATSus_1_2G17270, At3g03630